Atrazine degradation in Lactobacillus crispatus
Subsystem of Lactobacillus crispatus CTV-05 (Tjmoutinho/Lactobacillus), a genome-scale metabolic model of Lactobacillus crispatus. It holds 4 reactions and 3 genes.
The model file names no subsystems; reactions are grouped by the subsystem or pathway that their identifiers have in BiGG, VMH, KEGG or MetaCyc, so a group may be only a fragment of its pathway.

1. rxn04779 (rxn04779_c), EC 3.5.4.-
   H2O + H+ + Cyromazine ⇌ NH3 + N-Cyclopropylammeline  (cytosol)
   Genes: 440496_._3_._peg_._1765

2. rxn04780 (rxn04780_c), EC 3.5.4.-
   H2O + H+ + N-Cyclopropylammeline ⇌ NH3 + N-Cyclopropylammelide  (cytosol)
   Genes: 440496_._3_._peg_._1765

3. rxn04781 (rxn04781_c), EC 3.5.4.-
   H2O + H+ + N-Cyclopropylammelide ⇌ Cyanuric acid + Cyclopropylamine  (cytosol)
   Genes: 440496_._3_._peg_._1765

4. biuret amidohydrolase (rxn03849_c), EC 3.5.1.84
   H2O + Biuret ⇌ NH3 + Allophanate  (cytosol)
   Genes: 440496_._3_._peg_._238 or 440496_._3_._peg_._931